One subsystem of Path2Models BMID000000141804, a genome-scale metabolic model of Sulfurimonas autotrophica (strain ATCC BAA-671 / DSM 16294 / JCM 11897 / OK10): 15 reactions and 20 genes.
The model assigns no subsystems; reactions are grouped by the KEGG pathway of their KEGG reaction, so a group may be only a fragment of its pathway. Arrows are two-way because the pipeline did not curate directions.

reaction | equation | compartment | EC | gene rule | PMID
UDP-N-acetylmuramoyl-L-alanyl-D-glutamyl-meso-2,6-diaminoheptanedioate:D-alanyl-D-alanine ligase(ADP-forming) | H(+) + UDP-N-acetylmuramoyl-L-alanyl-D-glutamyl-6-carboxy-L-lysyl-D-alanyl-D-alanine + ADP + phosphate <-> UDP-N-acetylmuramoyl-L-alanyl-D-gamma-glutamyl-meso-2,6-diaminoheptanedioate(4-) + ATP + D-alanyl-D-alanine | intracellular | 6.3.2.10, 6.3.2.15 | Saut_0944 or MetaCyc_GH0V_974_MONOMER | -
D-alanine:D-alanine ligase (ADP-forming) | H(+) + D-alanyl-D-alanine + ADP + phosphate <-> 2 D-alanine zwitterion + ATP | intracellular | 6.3.2.4 | Saut_0942 or MetaCyc_GH0V_972_MONOMER | -
UDP-N-acetylmuramoyl-L-alanyl-D-glutamyl-L-lysine:alanyl-D-alanine ligase (ADP-forming) | H(+) + ADP + UDP-N-acetyl-alpha-D-muramoyl-L-alanyl-gamma-D-glutamyl-L-lysyl-D-alanyl-D-alanine + phosphate <-> ATP + D-alanyl-D-alanine + UDP-N-acetylmuramoyl-L-alanyl-D-gamma-glutamyl-L-lysine(3-) | intracellular | 6.3.2.10 | Saut_0944 | -
UDP-N-acetylmuramoyl-L-alanyl-D-glutamate:(L)-meso-2,6-diaminoheptanedioate gamma-ligase (ADP-forming) | H(+) + UDP-N-acetylmuramoyl-L-alanyl-D-gamma-glutamyl-meso-2,6-diaminoheptanedioate(4-) + ADP + phosphate <-> ATP + meso-2,6-diaminopimelic acid dizwitterion + UDP-N-acetylmuramoyl-L-alanyl-D-glutamate(4-) | intracellular | 6.3.2.13 | Saut_0297 or MetaCyc_GH0V_303_MONOMER | -
UDP-N-acetylmuramoyl-L-alanine:D-glutamate ligase(ADP-forming) | H(+) + ADP + phosphate + UDP-N-acetylmuramoyl-L-alanyl-D-glutamate(4-) <-> UDP-N-acetylmuramoyl-L-alaninate(3-) + ATP + D-glutamate | intracellular | 6.3.2.9 | Saut_0607 or MetaCyc_GH0V_621_MONOMER | -
UDP-N-acetylmuramate:L-alanine ligase (ADP-forming) | H(+) + UDP-N-acetylmuramoyl-L-alaninate(3-) + ADP + phosphate <-> ATP + L-alanine zwitterion + UDP-N-acetyl-alpha-D-muramate | intracellular | 6.3.2.8 | Saut_1450 or MetaCyc_GH0V_1485_MONOMER | -
UDP-N-acetylmuramate:NADP+ oxidoreductase | H(+) + NADH(2-) + UDP-N-acetyl-3-O-(1-carboxylatovinyl)-alpha-D-glucosamine <-> UDP-N-acetyl-alpha-D-muramate + NAD(+) | intracellular | 1.1.1.158 | Saut_0103 | -
UDP-N-acetylmuramate:NADP+ oxidoreductase | H(+) + UDP-N-acetyl-3-O-(1-carboxylatovinyl)-alpha-D-glucosamine + NADPH <-> NADP(+) + UDP-N-acetyl-alpha-D-muramate | intracellular | 1.1.1.158 | Saut_0103 or MetaCyc_GH0V_104_MONOMER | -
undecaprenyl-diphosphate phosphohydrolase | H2O + Undecaprenyl diphosphate <-> H(+) + ditrans,octacis-undecaprenyl phosphate + phosphate | intracellular | 3.6.1.27 | Saut_1973 | -
UDPMurAc(oyl-L-Ala-D-gamma-Glu-L-Lys-D-Ala-D-Ala):undecaprenyl-phosphate phospho-N-acetylmuramoyl-pentapeptide-transferase | undecaprenyldiphosphonato-N-acetylmuramoyl-L-alanyl-D-gamma-glutamyl-L-lysyl-D-alanyl-D-alanine + UMP(2-) <-> UDP-N-acetyl-alpha-D-muramoyl-L-alanyl-gamma-D-glutamyl-L-lysyl-D-alanyl-D-alanine + ditrans,octacis-undecaprenyl phosphate | intracellular | 2.7.8.13 | Saut_0564 | -
UDP-N-acetylmuramoyl-L-alanyl-gamma-D-glutamyl-meso-2,6-diaminopimeloyl-D-alanyl-D-alanine:undecaprenyl-phosphate phospho-N-acetylmuramoyl-pentapeptide-transferase | UDP-N-acetylmuramoyl-L-alanyl-D-glutamyl-6-carboxy-L-lysyl-D-alanyl-D-alanine + ditrans,octacis-undecaprenyl phosphate <-> N-acetylmuramoyl-L-alanyl-D-glutamyl-meso-2,6-diaminopimelyl-D-alanyl-D-alanine-diphosphoundecaprenol + UMP(2-) | intracellular | 2.7.8.13 | Saut_0564 or MetaCyc_GH0V_578_MONOMER | -
UDP-N-acetyl-D-glucosamine:undecaprenyl-diphospho-N-acetylmuramoyl-L-alanyl-gamma-D-glutamyl-meso-2,6-diaminopimeloyl-D-alanyl-D-alanine 4-beta-N-acetylglucosaminlytransferase | H(+) + N-acetylmuramoyl-L-alanyl-D-glutamyl-meso-2,6-diaminopimelyl-D-alanyl-D-alanine-diphosphoundecaprenyl-N-acetylglucosamine + UDP <-> N-acetylmuramoyl-L-alanyl-D-glutamyl-meso-2,6-diaminopimelyl-D-alanyl-D-alanine-diphosphoundecaprenol + UDP-N-acetyl-alpha-D-glucosamine(2-) | intracellular | 2.4.1.227 | Saut_0391 or MetaCyc_GH0V_402_MONOMER | -
Phosphoenolpyruvate:UDP-N-acetyl-D-glucosamine 1-carboxyvinyl-transferase | UDP-N-acetyl-alpha-D-glucosamine(2-) + phosphoenolpyruvate <-> UDP-N-acetyl-3-O-(1-carboxylatovinyl)-alpha-D-glucosamine + phosphate | intracellular | 2.5.1.7 | Saut_1593 or MetaCyc_GH0V_1633_MONOMER | -
UDP-N-acetyl-D-glucosamine:N-acetyl-alpha-D-muramyl(oyl-L-Ala-gamma-D-Glu-L-Lys-D-Ala-D-Ala)-diphosphoundecaprenol 4-beta-N-acetylglucosaminlytransferase | H(+) + undecaprenyldiphosphonato-N-acetyl-(N-acetylglucosaminyl)muramoyl-L-alanyl-gamma-D-glutamyl-L-lysyl-D-alanyl-D-alanine + UDP <-> undecaprenyldiphosphonato-N-acetylmuramoyl-L-alanyl-D-gamma-glutamyl-L-lysyl-D-alanyl-D-alanine + UDP-N-acetyl-alpha-D-glucosamine(2-) | intracellular | 2.4.1.227 | Saut_0391 or MetaCyc_GH0V_402_MONOMER | -
ATP:undecaprenol phosphotransferase | H(+) + ADP + ditrans,octacis-undecaprenyl phosphate <-> ATP + di-trans,poly-cis-undecaprenol | intracellular | 2.7.1.66 | MetaCyc_GH0V_2021_MONOMER | -

Genes: Saut_0944, MetaCyc_GH0V_974_MONOMER, Saut_0297, MetaCyc_GH0V_303_MONOMER, Saut_1450, MetaCyc_GH0V_1485_MONOMER, Saut_0607, MetaCyc_GH0V_621_MONOMER, Saut_0942, MetaCyc_GH0V_972_MONOMER, Saut_1593, MetaCyc_GH0V_1633_MONOMER, Saut_0103, MetaCyc_GH0V_104_MONOMER, Saut_1973, Saut_0391, MetaCyc_GH0V_402_MONOMER, Saut_0564, MetaCyc_GH0V_578_MONOMER, MetaCyc_GH0V_2021_MONOMER

Subsystem: Peptidoglycan biosynthesis